Ubiquinone and other terpenoid-quinone biosynthesis in an organism or community that the file does not name
Subsystem of BPE_RA2 (Devlin-Moyer/macaw), a genome-scale metabolic model of an organism or community that the file does not name. It holds 16 reactions and 17 genes.

1. L-tyrosine:2-oxoglutarate aminotransferase (R00734), EC 2.6.1.1, 2.6.1.5, 2.6.1.9, 2.6.1.57
   2-Oxoglutarate + L-Tyrosine <=> L-Glutamate + 3-(4-Hydroxyphenyl)pyruvate  (system)
   Genes: BP1185 or BP1062 or BP1795 or BP2858 or BP2194 or BP3769

2. 4-Hydroxyphenylpyruvate:oxygen oxidoreductase (hydroxylating,decarboxylating) (R02521), EC 1.13.11.27
   Oxygen + 3-(4-Hydroxyphenyl)pyruvate <=> CO2 + Homogentisate  (system)
   Genes: BP3040

3. chorismate pyruvate-lyase (4-hydroxybenzoate-forming) (R01302), EC 4.1.3.40
   Pyruvate + 4-Hydroxybenzoate <=> Chorismate  (system)
   Genes: BP0981

4. O-Succinylbenzoate:CoA ligase (AMP-forming) (R04030), EC 6.2.1.26
   ATP + CoA + 2-Succinylbenzoate <=> Diphosphate + AMP + 2-Succinylbenzoyl-CoA  (system)
   Genes: BP0778

5. rxn03392 (R04984), EC 1.14.13.-
   NADPH + Oxygen + H+ + 2-Hexaprenyl-3-methyl-6-methoxy-1,4-benzoquinone <=> H2O + NADP+ + 2-Hexaprenyl-3-methyl-5-hydroxy-6-methoxy-1,4-benzoquinone  (system)
   Genes: BP3152

6. S-adenosyl-L-methione:demethylmenaquinone methyltransferase (R04993), EC 2.1.1.163
   S-Adenosyl-L-methionine + 2-Demethylmenaquinone <=> S-Adenosyl-L-homocysteine + Menaquinone  (system)
   Genes: BP0161

7. S-adenosyl-L-methionine:3-(all-trans-octaprenyl)benzene-1,2-diol 2-O-methyltransferase (R04988), EC 2.1.1.222
   S-Adenosyl-L-methionine + 2-Octaprenyl-6-hydroxyphenol <=> S-Adenosyl-L-homocysteine + 2-Octaprenyl-6-methoxyphenol  (system)
   Genes: BP0942

8. R04990, EC 2.1.1.201
   S-Adenosyl-L-methionine + 2-Octaprenyl-6-methoxy-1,4-benzoquinone <=> S-Adenosyl-L-homocysteine + 2-Octaprenyl-3-methyl-6-methoxy-1,4-benzoquinone  (system)
   Genes: BP0161

9. 3-demethylubiquinone-9 3-o-methyltransferase (R05614), EC 2.1.1.64
   S-Adenosyl-L-methionine + 2-Octaprenyl-3-methyl-5-hydroxy-6-methoxy-1,4-benzoquinone <=> S-Adenosyl-L-homocysteine + Ubiquinone-8  (system)
   Genes: BP0942

10. rxn04674 (R06859), EC 2.1.1.163
   S-Adenosyl-L-methionine + 2-Phytyl-1,4-naphthoquinone <=> S-Adenosyl-L-homocysteine + Phylloquinone  (system)
   Genes: BP0161

11. rxn03396 (R04989), EC 1.14.13.-
   NADPH + Oxygen + 2-Octaprenyl-6-methoxyphenol <=> H2O + NADP+ + 2-Octaprenyl-6-methoxy-1,4-benzoquinone  (system)
   Genes: BP3269 or BP3413

12. all-trans-octaprenyl-diphosphate:4-hydroxybenzoate 3-octaprenyltransferase (R05615), EC 2.5.1.39
   4-Hydroxybenzoate + all-trans-Octaprenyl diphosphate <=> Diphosphate + 3-Octaprenyl-4-hydroxybenzoate  (system)
   Genes: BP3684

13. 3-octaprenyl-4-hydroxybenzoate carboxy-lyase (R04986), EC 4.1.1.98
   3-Octaprenyl-4-hydroxybenzoate <=> CO2 + 2-Octaprenylphenol  (system)
   Genes: BP1060 or BP0681

14. rxn03394 (R04987), EC 1.14.13.-
   NADPH + Oxygen + H+ + 2-Octaprenylphenol <=> H2O + NADP+ + 2-Octaprenyl-6-hydroxyphenol  (system)
   Genes: BP3269

15. all-trans-hexaprenyl diphosphate:4-hydroxybenzoate hexaprenyltransferase (R05616), EC 2.5.1.39
   4-Hydroxybenzoate + all-trans-Hexaprenyl diphosphate <=> Diphosphate + 3-Hexaprenyl-4-hydroxybenzoate  (system)
   Genes: BP3684

16. solanesyl-diphosphate:4-hydroxybenzoate nonaprenyltransferase (R07273), EC 2.5.1.39
   4-Hydroxybenzoate + all-trans-Nonaprenyl diphosphate <=> Diphosphate + 3-Nonaprenyl-4-hydroxybenzoate  (system)
   Genes: BP3684

Genes: BP1185, BP1062, BP1795, BP2858, BP2194, BP3769, BP0981, BP3040, BP0778, BP3152, BP1060, BP0681, BP3269, BP0942, BP3413, BP0161, BP3684